EMBL GEMs Vibrio genomosp F10 str ZF 129: Lysine metabolism
Organism: Vibrio genomosp F10 str ZF 129
6 reactions and 3 genes.
The model file names no subsystems; reactions are grouped by the subsystem or pathway that their identifiers have in BiGG, VMH, KEGG or MetaCyc, so a group may be only a fragment of its pathway.

1. Lysine oxygenase, EC 1.13.12.2
   L-Lysine + O2 → CO2 + H+ + H2O + 5-Aminopentanamide  (cytosol)

2. APENTAMAH, EC 3.5.1.30
   H2O + 5-Aminopentanamide → 5-Aminopentanoate + Ammonia  (cytosol)

3. 5-aminopentanoate:2-oxoglutarate aminotransferase, EC 2.6.1.48
   2-Oxoglutarate + 5-Aminopentanoate ⇌ L-Glutamate + 5-Oxopentanoate  (cytosol)

4. Glutarate-semialdehyde:NAD+ oxidoreductase, EC 1.2.1.20
   H2O + NAD+ + 5-Oxopentanoate → 2 H+ + NADH + Glutarate  (cytosol)
   Genes: WP_017033441.1 or WP_017034783.1

5. Glutaryl-CoA synthetase, EC 6.2.1.6
   ATP + CoA + Glutarate → ADP + Phosphate + Glutaryl-CoA  (cytosol)
   Genes: WP_004734209.1

6. Glutaryl-CoA dehydrogenase (citosol), EC 1.3.99.7
   FAD + H+ + Glutaryl-CoA → Crotonoyl-CoA + CO2 + FADH2  (cytosol)